Biosynthesis of steroids in Acinetobacter baumannii strain 470.771
Subsystem of iCN718 strain model 470.771, a genome-scale metabolic model of Acinetobacter baumannii strain 470.771. It holds 8 reactions and 6 genes.

1. 1-deoxy-D-xylulose 5-phosphate synthase (DXPS), EC 2.2.1.7
   Glyceraldehyde 3-phosphate + H+ + Pyruvate -> CO2 + 1-deoxy-D-xylulose 5-phosphate  (cytosol)
   Genes: ABAYE0381

2. 1-deoxy-D-xylulose reductoisomerase (DXPRIi), EC 1.1.1.267
   1-deoxy-D-xylulose 5-phosphate + H+ + NADPH -> 2-C-methyl-D-erythritol 4-phosphate + NADP+  (cytosol)
   Genes: ABAYE1581

3. 2-C-methyl-D-erythritol 4-phosphate cytidylyltransferase (MEPCT), EC 2.7.7.60
   2-C-methyl-D-erythritol 4-phosphate + CTP C9H12N3O14P3 + H+ -> 4-(cytidine 5'-diphospho)-2-C-methyl-D-erythritol + Diphosphate  (cytosol)
   Genes: ABAYE1672

4. 2-C-methyl-D-erythritol 2,4-cyclodiphosphate synthase (MECDPS), EC 4.6.1.12
   2-phospho-4-(cytidine 5'-diphospho)-2-C-methyl-D-erythritol -> 2-C-methyl-D-erythritol 2,4-cyclodiphosphate + CMP C9H12N3O8P  (cytosol)
   Genes: ABAYE1569

5. 2C-methyl-D-erythritol 2,4 cyclodiphosphate dehydratase (MECDPDH2)
   2-C-methyl-D-erythritol 2,4-cyclodiphosphate + NADH -> 1-hydroxy-2-methyl-2-(E)-butenyl 4-diphosphate + H2O + NAD+  (cytosol)
   Genes: ABAYE3263

6. 1-hydroxy-2-methyl-2-(E)-butenyl 4-diphosphate reductase (ipdp) (IPDPS), EC 1.17.1.2
   1-hydroxy-2-methyl-2-(E)-butenyl 4-diphosphate + H+ + NADH -> H2O + Isopentenyl diphosphate + NAD+  (cytosol)
   Genes: ABAYE0313

7. Geranylgeranyltranstransferase (GGTT), EC 2.5.1.81
   Geranylgeranyl diphosphate C20H33O7P2 + Isopentenyl diphosphate -> All trans Pentaprenyl diphosphate C25H41O7P2 + Diphosphate  (cytosol)

8. Trans-hexaprenyltranstransferase (HEXTT), EC 2.5.1.-
   All trans Hexaprenyl diphosphate C30H49O7P2 + Isopentenyl diphosphate -> All-trans-Heptaprenyl diphosphate + Diphosphate  (cytosol)